Lysine biosynthesis in Staphylococcus condimenti
Subsystem of 70255.0 (lanl/friendlyNets), a genome-scale metabolic model of Staphylococcus condimenti. It holds 13 reactions and 9 genes.
The model file names no subsystems; reactions are grouped by the subsystem or pathway that their identifiers have in BiGG, VMH, KEGG or MetaCyc, so a group may be only a fragment of its pathway.

1. Acetyl-L,L-diaminopimelate aminotransferase (rxn03086_c0), EC 2.6.1.-
   N-acetyl-LL-2,6-diaminopimelate + 2-Oxoglutarate ⇌ L-Glutamate + L-2-Acetamido-6-oxopimelate  (cytosol)
   Genes: EL167_RS09595 [WP_047131730.1]

2. N-Succinyl-L-2,6-diaminoheptanedioate:2-oxoglutarate amino-transferase (rxn03087_c0), EC 2.6.1.17
   N-Succinyl-L-2,6-diaminopimelate + 2-Oxoglutarate ⇌ N-Succinyl-L-2-amino-6-oxopimelate + L-Glutamate  (cytosol)
   Genes: EL167_RS12720 [WP_047131978.1]

3. N6-Acetyl-LL-2,6-diaminoheptanedioate amidohydrolase (rxn01972_c0), EC 3.5.1.47
   H2O + N-acetyl-LL-2,6-diaminopimelate ⇌ Acetate + LL-2,6-Diaminopimelate  (cytosol)
   Genes: EL167_RS07185 [WP_047131110.1]

4. LL-2,6-Diaminoheptanedioate 2-epimerase (rxn01974_c0), EC 5.1.1.7
   LL-2,6-Diaminopimelate ⇌ meso-2,6-Diaminopimelate  (cytosol)
   Genes: EL167_RS07180 [WP_047131109.1]

5. meso-2,6-diaminoheptanedioate carboxy-lyase (L-lysine-forming) (rxn00313_c0), EC 4.1.1.20
   H+ + meso-2,6-Diaminopimelate → CO2 + L-Lysine  (cytosol)
   Genes: lysA [WP_047131108.1]

6. UDP-N-acetylmuramoyl-L-alanyl-D-glutamate:(L)-meso-2,6-diaminoheptanedioate gamma-ligase (ADP-forming) (rxn02011_c0), EC 6.3.2.13
   ATP + meso-2,6-Diaminopimelate + UDP-N-acetylmuramoyl-L-alanyl-D-glutamate → ADP + Phosphate + H+ + UDP-N-acetylmuramoyl-L-alanyl-D-gamma-glutamyl-meso-2-6-diaminopimelate  (cytosol)

7. UDP-N-acetylmuramoyl-L-alanyl-D-glutamyl-meso-2,6-diaminoheptanedioate:D-alanyl-D-alanine ligase(ADP-forming) (rxn03164_c0), EC 6.3.2.10, 6.3.2.15
   UDP-N-acetylmuramoyl-L-alanyl-D-gamma-glutamyl-meso-2-6-diaminopimelate + ATP + Ala-Ala → ADP + Phosphate + H+ + UDP-N-acetylmuramoyl-L-alanyl-D-glutamyl-6-carboxy-L-lysyl-D-alanyl- D-alanine  (cytosol)
   Genes: EL167_RS04455 [WP_047132372.1]

8. L-aspartate-4-semialdehyde hydro-lyase [adding pyruvate and cyclizing; (2S,4S)-4-hydroxy-2,3,4,5-tetrahydrodipicolinate-forming] (rxn40037_c0), EC 4.3.3.7
   Pyruvate + L-Aspartate4-semialdehyde ⇌ (2S,4S)-4-Hydroxy-2,3,4,5-tetrahydrodipicolinate + H2O + H+  (cytosol)
   Genes: dapA [WP_047131113.1]

9. 2,3,4,5-tetrahydrodipicolinate:NADP+ 4-oxidoreductase (rxn39452_c0)
   H2O + NADP + tetrahydrodipicolinate ⇌ NADPH + H+ + (2S,4S)-4-Hydroxy-2,3,4,5-tetrahydrodipicolinate  (cytosol)
   Genes: dapB [WP_047131112.1]

10. 2,3,4,5-tetrahydrodipicolinate:NAD+ 4-oxidoreductase (rxn39451_c0), EC 1.17.1.8
   H2O + NAD + tetrahydrodipicolinate ⇌ NADH + H+ + (2S,4S)-4-Hydroxy-2,3,4,5-tetrahydrodipicolinate  (cytosol)
   Genes: dapB [WP_047131112.1]

11. rxn03012 (rxn03012_c0), EC 3.5.99.-
   L-2-Amino-6-oxopimelate → H2O + H+ + tetrahydrodipicolinate  (cytosol)

12. Acetyl-CoA:L-2,3,4,5-tetrahydrodipicolinate N2-acetyltransferase (rxn03030_c0), EC 2.3.1.89
   tetrahydrodipicolinate + H2O + Acetyl-CoA → CoA + L-2-Acetamido-6-oxopimelate  (cytosol)
   Genes: dapD [WP_047131111.1]

13. 2,3,4,5-Tetrahydrodipicolinate:NADP+ oxidoreductase (rxn02929_c0), EC 1.3.1.26
   NADP + tetrahydrodipicolinate ⇌ NADPH + H+ + Dihydrodipicolinate  (cytosol)
   Genes: dapB [WP_047131112.1]

Genes: EL167_RS09595, dapD, EL167_RS07180, EL167_RS07185, lysA, EL167_RS12720, EL167_RS04455, dapB, dapA